Cardiolipin Biosynthesis CL(i-13:0/a-21:0/i-12:0/i-20:0)[rac] (SMP0424867)

Organism: Mus musculus
Category: Metabolite Pathway / Metabolic

Summary
Cardiolipin (CL) is an important component of the inner mitochondrial membrane where it constitutes about 20% of the total lipid composition. It is essential for the optimal function of numerous enzymes that are involved in mitochondrial energy metabolism (Wikipedia). Cardiolipin biosynthesis occurs mainly in the mitochondria, but there also exists an alternative synthesis route for CDP-diacylglycerol that takes place in the endoplasmic reticulum. This second route may supplement this pathway. All membrane-localized enzymes are coloured dark green in the image. First, dihydroxyacetone phosphate (or glycerone phosphate) from glycolysis is used by the cytosolic enzyme glycerol-3-phosphate dehydrogenase [NAD(+)] to synthesize sn-glycerol 3-phosphate. Second, the mitochondrial outer membrane enzyme glycerol-3-phosphate acyltransferase esterifies an acyl-group to the sn-1 position of sn-glycerol 3-phosphate to form 1-acyl-sn-glycerol 3-phosphate (lysophosphatidic acid or LPA). Third, the enzyme 1-acyl-sn-glycerol-3-phosphate acyltransferase converts LPA into phosphatidic acid (PA or 1,2-diacyl-sn-glycerol 3-phosphate) by esterifying an acyl-group to the sn-2 position of the glycerol backbone. PA is then transferred to the inner mitochondrial membrane to continue cardiolipin synthesis. Fourth, magnesium-dependent phosphatidate cytidylyltransferase catalyzes the conversion of PA into CDP-diacylglycerol. Fifth, CDP-diacylglycerol--glycerol-3-phosphate 3-phosphatidyltransferase synthesizes phosphatidylglycerophosphate (PGP). Sixth, phosphatidylglycerophosphatase and protein-tyrosine phosphatase dephosphorylates PGP to form phosphatidylglycerol (PG). Last, cardiolipin synthase catalyzes the synthesis of cardiolipin by transferring a phosphatidyl group from a second CDP-diacylglycerol to PG. It requires a divalent metal cation cofactor.

References
PMID 3027100, PMID 3755721, PMID 3015943, PMID 1721057, PMID 16682971, PMID 16141072